# Nitrotoluene degradation - Bradyrhizobium sp. SK17
KEGG pathway brk00633
Organism: Bradyrhizobium sp. SK17 (Prokaryotes > Bacteria > Alphaproteobacteria > Bradyrhizobium)
Projected from a reference pathway through KEGG orthologs, so not all of it need apply to this organism.
Class: Metabolism > Xenobiotics biodegradation and metabolism

## Reactions
Trinitrotoluene => 4-Hydroxylamino-2,6-dinitrotoluene. Trinitrotoluene + 2 NADPH + 2 H+ <=> 4-Hydroxylamino-2,6-dinitrotoluene + 2 NADP+ + H2O (R08014, EC 1.-.-.-). Catalysed by N-ethylmaleimide reductase: CWS35_00725, CWS35_14160.
Trinitrotoluene => 4-Hydroxylamino-2,6-dinitrotoluene. Trinitrotoluene + 2 NADH + 2 H+ <=> 4-Hydroxylamino-2,6-dinitrotoluene + 2 NAD+ + H2O (R08017, EC 1.-.-.-). Catalysed by N-ethylmaleimide reductase: CWS35_00725, CWS35_14160.
Trinitrotoluene => 2-Hydroxylamino-4,6-dinitrotoluene. Trinitrotoluene + 2 NADH + 2 H+ <=> 2-Hydroxylamino-4,6-dinitrotoluene + 2 NAD+ + H2O (R08042, EC 1.-.-.-). Catalysed by N-ethylmaleimide reductase: CWS35_00725, CWS35_14160.
2,4-Dinitrotoluene => 4-Methyl-5-nitrocatechol. 2,4-Dinitrotoluene + NADH + Oxygen + H+ <=> 4-Methyl-5-nitrocatechol + NAD+ + Nitrite (R09233, EC 1.14.12.24). Catalysed by naphthalene 1,2-dioxygenase ferredoxin component: CWS35_34855.
